EMBL GEMs Pseudomonas stutzeri CGMCC 1 1803: Threonine and Lysine Metabolism
Organism: Pseudomonas stutzeri CGMCC 1 1803
13 reactions and 16 genes.
The model file names no subsystems; reactions are grouped by the subsystem or pathway that their identifiers have in BiGG, VMH, KEGG or MetaCyc, so a group may be only a fragment of its pathway.

- L-Aspartate 4-semialdehyde + NADP+ + Phosphate ⇌ 4-Phospho-L-aspartate + H+ + NADPH in the cytosol. Aspartate-semialdehyde dehydrogenase (EC 1.2.1.11), encoded by WP_041771705.1.
- L-Aspartate + ATP ⇌ 4-Phospho-L-aspartate + ADP in the cytosol. Aspartate kinase (EC 2.7.2.4), encoded by WP_013981377.1 or WP_013982211.1.
- L-Allo-threonine + NADP+ ⇌ L-2-Amino-3-oxobutanoate + H+ + NADPH in the cytosol. L-allo-threonine dehydrogenase (EC 1.1.1.381), encoded by WP_013983530.1 or WP_013984463.1.
- L-Aspartate 4-semialdehyde + Pyruvate → 2,3-Dihydrodipicolinate + H+ + 2 H2O in the cytosol. Dihydrodipicolinate synthase, encoded by WP_013983422.1.
- 2,3-Dihydrodipicolinate + H+ + NADPH → NADP+ + 2,3,4,5-Tetrahydrodipicolinate in the cytosol. Dihydrodipicolinate reductase (NADPH) (EC 1.3.1.26), encoded by WP_013983883.1.
- H2O + Succinyl-CoA + 2,3,4,5-Tetrahydrodipicolinate → CoA + N-Succinyl-2-L-amino-6-oxoheptanedioate in the cytosol. Tetrahydrodipicolinate succinylase (EC 2.3.1.117), encoded by WP_013983459.1.
- 2-Oxoglutarate + N-Succinyl-LL-2,6-diaminoheptanedioate ⇌ L-Glutamate + N-Succinyl-2-L-amino-6-oxoheptanedioate in the cytosol. Succinyldiaminopimelate transaminase (EC 2.6.1.17), encoded by WP_013983456.1.
- ATP + L-Homoserine → ADP + H+ + O-Phospho-L-homoserine in the cytosol. Homoserine kinase (EC 2.7.1.39), encoded by WP_011911359.1.
- H2O + O-Phospho-L-homoserine → Phosphate + L-Threonine in the cytosol. Threonine synthase (EC 4.2.3.1), encoded by WP_013982056.1.
- H2O + N-Succinyl-LL-2,6-diaminoheptanedioate → LL-2,6-Diaminoheptanedioate + Succinate in the cytosol. Succinyl-diaminopimelate desuccinylase (EC 3.5.1.18), encoded by WP_013983307.1 or WP_013983561.1.
- LL-2,6-Diaminoheptanedioate ⇌ Meso-2,6-Diaminoheptanedioate in the cytosol. Diaminopimelate epimerase (EC 5.1.1.7), encoded by WP_013981623.1.
- Meso-2,6-Diaminoheptanedioate + H+ → CO2 + L-Lysine in the cytosol. Diaminopimelate decarboxylase (EC 4.1.1.20), encoded by WP_013981624.1.
- H+ + L-Lysine → 1,5-Diaminopentane + CO2 in the cytosol. Lysine decarboxylase (EC 4.1.1.18), encoded by WP_013982902.1.